One subsystem of Path2Models BMID000000141758, a genome-scale metabolic model of Bradyrhizobium sp. (strain BTAi1 / ATCC BAA-1182): 32 reactions and 94 genes.
The model assigns no subsystems; reactions are grouped by the KEGG pathway of their KEGG reaction, so a group may be only a fragment of its pathway. Arrows are two-way because the pipeline did not curate directions.

reaction | equation | compartment | EC | gene rule | PMID
Succinate-semialdehyde:NADP+ oxidoreductase | 2 H(+) + succinate(2-) + NADPH <=> 4-oxobutanoate + H2O + NADP(+) | intracellular | 1.2.1.16, 1.2.1.79 | BBta_0032 or BBta_1602 or BBta_3039 or MetaCyc_GJBR_31_MONOMER or MetaCyc_GJBR_1534_MONOMER or MetaCyc_GJBR_2889_MONOMER | -
5-carboxymethyl-2-hydroxymuconic-semialdehyde:NADP+ oxidoreductase | H(+) + H(+) + (3E)-5-oxopent-3-ene-1,2,5-tricarboxylate + NADPH <=> 5-Carboxymethyl-2-hydroxymuconic semialdehyde + H2O + NADP(+) | intracellular | 1.1.1.312, 1.2.1.45 | BBta_2703 or BBta_2939 | -
3,4-Dihydroxyphenylacetate:oxygen 2,3-oxidoreductase (decyclizing) | H(+) + 5-Carboxymethyl-2-hydroxymuconic semialdehyde <=> dioxygen + (3,4-dihydroxyphenyl)acetate | intracellular | 1.13.11.15 | BBta_3528 or MetaCyc_GJBR_3361_MONOMER | -
3,4-Dihydroxyphenylacetaldehyde:NAD+ oxidoreductase | 2 H(+) + NADH(2-) + (3,4-dihydroxyphenyl)acetate <=> 3,4-dihydroxyphenylacetaldehyde + H2O + NAD(+) | intracellular | 1.2.1.29, 1.2.1.3, 1.2.1.5 | MetaCyc_GJBR_1204_MONOMER or MetaCyc_GJBR_1891_MONOMER or MetaCyc_GJBR_2305_MONOMER or MetaCyc_GJBR_2796_MONOMER or MetaCyc_GJBR_6223_MONOMER or MetaCyc_GJBR_7503_MONOMER | -
4-(2-Aminoethyl)-1,2-benzenediol:oxygen oxidoreductase(deaminating)(flavin-containing) | H2O + dopamine + dioxygen <=> 3,4-dihydroxyphenylacetaldehyde + NH4(+) + hydrogen peroxide | intracellular | 1.4.3.21, 1.4.3.4, 1.4.3.6, 1.4.9.2 | BBta_0261 or BBta_2164 or BBta_2728 or BBta_1115 or MetaCyc_GJBR_1073_MONOMER or MetaCyc_GJBR_2074_MONOMER or MetaCyc_GJBR_2597_MONOMER | -
L-Normetanephrine:oxygen oxidoreductase (deaminating) (copper-containing) | H2O + dioxygen + L-Normetanephrine <=> NH4(+) + 3-methoxy-4-hydroxyphenylglycolaldehyde + hydrogen peroxide | intracellular | 1.4.3.4 | BBta_0261 or BBta_2164 or BBta_2728 or MetaCyc_GJBR_1073_MONOMER or MetaCyc_GJBR_2074_MONOMER or MetaCyc_GJBR_2597_MONOMER | -
L-Metanephrine:oxygen oxidoreductase (deaminating) (flavin-containing) | H(+) + H2O + dioxygen + Metanephrine <=> H(+) + 3-methoxy-4-hydroxyphenylglycolaldehyde + hydrogen peroxide + methylammonium | intracellular | 1.4.3.4 | BBta_0261 or BBta_2164 or BBta_2728 or MetaCyc_GJBR_1073_MONOMER or MetaCyc_GJBR_2074_MONOMER or MetaCyc_GJBR_2597_MONOMER | -
3-Methoxy-4-hydroxyphenylglycolaldehyde:NAD+ oxidoreductase | 2 H(+) + NADH(2-) + vanillylmandelate <=> 3-methoxy-4-hydroxyphenylglycolaldehyde + H2O + NAD(+) | intracellular | 1.2.1.3, 1.2.1.5 | MetaCyc_GJBR_1204_MONOMER or MetaCyc_GJBR_1891_MONOMER or MetaCyc_GJBR_2305_MONOMER or MetaCyc_GJBR_2796_MONOMER or MetaCyc_GJBR_6223_MONOMER or MetaCyc_GJBR_7503_MONOMER | -
Succinate-semialdehyde:NAD+ oxidoreductase | 2 H(+) + NADH(2-) + succinate(2-) <=> 4-oxobutanoate + H2O + NAD(+) | intracellular | 1.2.1.16, 1.2.1.24 | BBta_0032 or BBta_1602 or BBta_3039 | -
3,4-dihydroxyphenylethyleneglycol:NAD+ oxidoreductase | 3,4-dihydroxyphenylethyleneglycol + NAD(+) <=> H(+) + NADH(2-) + 3,4-dihydroxymandelaldehyde | intracellular | 1.1.1.1 | BBta_2803 or BBta_3627 or BBta_3825 or BBta_4528 or BBta_5308 or BBta_5755 or BBta_5970 or BBta_7131 or MetaCyc_GJBR_1167_MONOMER or MetaCyc_GJBR_3758_MONOMER or MetaCyc_GJBR_4618_MONOMER or MetaCyc_GJBR_4924_MONOMER or MetaCyc_GJBR_5260_MONOMER or MetaCyc_GJBR_236_MONOMER or MetaCyc_GJBR_2665_MONOMER or MetaCyc_GJBR_3455_MONOMER or MetaCyc_GJBR_3649_MONOMER or MetaCyc_GJBR_4321_MONOMER or MetaCyc_GJBR_5079_MONOMER or MetaCyc_GJBR_5133_MONOMER or MetaCyc_GJBR_5393_MONOMER or MetaCyc_GJBR_5505_MONOMER or MetaCyc_GJBR_5716_MONOMER or MetaCyc_GJBR_6844_MONOMER | -
4-[(1R)-2-Amino-1-hydroxyethyl]-1,2-benzenediol:oxygen oxidoreductase(deaminating)(flavin-containing) | H(+) + H2O + dioxygen + noradrenaline <=> H(+) + NH4(+) + 3,4-dihydroxymandelaldehyde + hydrogen peroxide | intracellular | 1.4.3.4 | BBta_0261 or BBta_2164 or BBta_2728 or MetaCyc_GJBR_1073_MONOMER or MetaCyc_GJBR_2074_MONOMER or MetaCyc_GJBR_2597_MONOMER | -
4-[(1R)-1-Hydroxy-2-(methylamino)ethyl]-1,2-benzenediol:oxygen oxidoreductase(deaminating)(flavin-containing) | H2O + R-adrenaline + dioxygen <=> 3,4-dihydroxymandelaldehyde + hydrogen peroxide + methylammonium | intracellular | 1.4.3.4 | BBta_0261 or BBta_2164 or BBta_2728 or MetaCyc_GJBR_1073_MONOMER or MetaCyc_GJBR_2074_MONOMER or MetaCyc_GJBR_2597_MONOMER | -
3,4-Dihydroxymandelaldehyde:NAD+ oxidoreductase | H(+) + H(+) + NADH(2-) + 3,4-dihydroxymandelate <=> 3,4-dihydroxymandelaldehyde + H2O + NAD(+) | intracellular | 1.2.1.3, 1.2.1.5 | MetaCyc_GJBR_1204_MONOMER or MetaCyc_GJBR_1891_MONOMER or MetaCyc_GJBR_2305_MONOMER or MetaCyc_GJBR_2796_MONOMER or MetaCyc_GJBR_6223_MONOMER or MetaCyc_GJBR_7503_MONOMER | -
5-carboxymethyl-2-hydroxymuconic-semialdehyde:NAD+ oxidoreductase | 2 H(+) + NADH(2-) + (3E)-5-oxopent-3-ene-1,2,5-tricarboxylate <=> 5-Carboxymethyl-2-hydroxymuconic semialdehyde + H2O + NAD(+) | intracellular | 1.1.1.312, 1.2.1.45, 1.2.1.60 | BBta_2703 or BBta_2939 | -
4-Hydroxyphenylethanol:NAD+ oxidoreductase | H(+) + NADH(2-) + (4-hydroxyphenyl)acetaldehyde <=> 2-(4-hydroxyphenyl)ethanol + NAD(+) | intracellular | 1.1.1.1, 1.1.1.90 | BBta_6644 or MetaCyc_GJBR_1167_MONOMER or MetaCyc_GJBR_3758_MONOMER or MetaCyc_GJBR_4618_MONOMER or MetaCyc_GJBR_4924_MONOMER or MetaCyc_GJBR_5260_MONOMER or MetaCyc_GJBR_236_MONOMER or MetaCyc_GJBR_2665_MONOMER or MetaCyc_GJBR_3455_MONOMER or MetaCyc_GJBR_3649_MONOMER or MetaCyc_GJBR_4321_MONOMER or MetaCyc_GJBR_5079_MONOMER or MetaCyc_GJBR_5133_MONOMER or MetaCyc_GJBR_5393_MONOMER or MetaCyc_GJBR_5505_MONOMER or MetaCyc_GJBR_5716_MONOMER or MetaCyc_GJBR_6844_MONOMER | -
3-Methoxytyramine:oxygen oxidoreductase (deaminating) (copper-containing) | H2O + 3-methoxytyramine + dioxygen <=> NH4(+) + hydrogen peroxide + (4-hydroxy-3-methoxyphenyl)acetaldehyde | intracellular | 1.4.3.4 | BBta_0261 or BBta_2164 or BBta_2728 | -
Tyramine:oxygen oxidoreductase(deaminating)(flavin-containing) | H2O + dioxygen + tyramine <=> NH4(+) + hydrogen peroxide + (4-hydroxyphenyl)acetaldehyde | intracellular | 1.4.3.21, 1.4.3.22, 1.4.3.4, 1.4.3.6, 1.4.9.2 | BBta_0261 or BBta_2164 or BBta_2728 or BBta_1115 | -
L-Tyrosine:oxygen oxidoreductase (deaminating) | H(+) + H2O + dioxygen + L-tyrosine zwitterion <=> H(+) + NH4(+) + 3-(4-hydroxyphenyl)pyruvate + hydrogen peroxide | intracellular | 1.4.3.2 | BBta_0622 or BBta_1183 or BBta_1248 or BBta_1801 or BBta_3457 or BBta_4224 or BBta_7238 | -
4-Hydroxyphenylpyruvate:oxygen oxidoreductase (hydroxylating,decarboxylating) | CO(2) + homogentisate <=> 3-(4-hydroxyphenyl)pyruvate + dioxygen | intracellular | 1.13.11.27 | BBta_0570 or BBta_6113 or MetaCyc_GJBR_549_MONOMER or MetaCyc_GJBR_5856_MONOMER | -
L-tyrosine:2-oxoglutarate aminotransferase | 2-oxoglutarate + L-tyrosine zwitterion <=> 3-(4-hydroxyphenyl)pyruvate + L-glutamate | intracellular | 2.6.1.1, 2.6.1.5, 2.6.1.57, 2.6.1.9 | BBta_1248 or BBta_1801 or BBta_1183 or BBta_3457 or BBta_7238 or BBta_0622 or BBta_4224 | -
L-tyrosine:pyruvate aminotransferase | pyruvate + L-tyrosine zwitterion <=> 3-(4-hydroxyphenyl)pyruvate + L-alanine zwitterion | intracellular | 2.6.1.58 | BBta_0622 or BBta_1183 or BBta_1248 or BBta_1801 or BBta_3457 or BBta_4224 or BBta_7238 | -
Gentisate:oxygen 1,2-oxidoreductase (decyclizing) | H(+) + 3-maleylpyruvate <=> dioxygen + 2,5-dihydroxybenzoate | intracellular | 1.13.11.4 | BBta_3243 or BBta_7501 or MetaCyc_GJBR_3086_MONOMER or MetaCyc_GJBR_7196_MONOMER | -
Homogentisate:oxygen 1,2-oxidoreductase (decyclizing) | H(+) + 4-maleylacetoacetate <=> homogentisate + dioxygen | intracellular | 1.13.11.5 | BBta_0566 or MetaCyc_GJBR_545_MONOMER | -
4-hydroxy-2-oxo-heptandioate succinate semialdehyde-lyase (pyruvate-forming) | 4-oxobutanoate + pyruvate <=> 4-hydroxy-2-ketopimelate | intracellular | 4.1.2.-, 4.1.2.n4 | BBta_2944 or BBta_5385 or MetaCyc_GJBR_5149_MONOMER | -
R04895 | 2-oxohept-3-enedioate + H2O <=> 4-hydroxy-2-ketopimelate | intracellular | 4.2.1.- | BBta_2941 or MetaCyc_GJBR_2798_MONOMER | -
R04131 | H2O + 2-Oxohept-3-enedioate <=> 4-hydroxy-2-ketopimelate | intracellular | 4.2.1.- | BBta_2941 | -
3-Maleylpyruvate cis-trans-isomerase | 3-maleylpyruvate <=> 3-fumarylpyruvate | intracellular | 5.2.1.2, 5.2.1.4 | BBta_7500 | -
4-Maleylacetoacetate cis-trans-isomerase | 4-maleylacetoacetate <=> 4-fumarylacetoacetate(2-) | intracellular | 5.2.1.2 | BBta_6524 or MetaCyc_GJBR_6019_MONOMER or MetaCyc_GJBR_6258_MONOMER or MetaCyc_GJBR_7195_MONOMER | -
4-fumarylacetoacetate fumarylhydrolase | H2O + 4-fumarylacetoacetate(2-) <=> H(+) + acetoacetate + fumarate(2-) | intracellular | 3.7.1.2 | BBta_0567 or BBta_1939 or MetaCyc_GJBR_5428_MONOMER or MetaCyc_GJBR_5723_MONOMER or MetaCyc_GJBR_5726_MONOMER or MetaCyc_GJBR_546_MONOMER or MetaCyc_GJBR_1858_MONOMER or MetaCyc_GJBR_2506_MONOMER | -
R04777 | H(+) + CoA + p-Hydroxyphenylacetylglycine <=> glycine + 4-Hydroxyphenylacetyl-CoA | intracellular | 2.3.1.- | BBta_1348 or BBta_1796 or BBta_2385 or BBta_3891 or BBta_4479 or BBta_4988 or BBta_5628 or BBta_5859 | -
5-Carboxymethyl-2-hydroxymuconate delta2,delta4-2-oxo,delta3-isomerase | (3E)-5-oxopent-3-ene-1,2,5-tricarboxylate <=> 5-Carboxy-2-oxohept-3-enedioate | intracellular | 5.3.3.10 | BBta_2940 | -
R03943 | H(+) + S-adenosyl-L-homocysteine + Hordenine <=> S-adenosyl-L-methionine + N-methyltyraminium | intracellular | 2.1.1.- | BBta_3183 or BBta_4566 | -

Genes: BBta_0570, BBta_6113, MetaCyc_GJBR_549_MONOMER, MetaCyc_GJBR_5856_MONOMER, BBta_0032, BBta_1602, BBta_3039, MetaCyc_GJBR_31_MONOMER, MetaCyc_GJBR_1534_MONOMER, MetaCyc_GJBR_2889_MONOMER, BBta_0261, BBta_2164, BBta_2728, MetaCyc_GJBR_1073_MONOMER, MetaCyc_GJBR_2074_MONOMER, MetaCyc_GJBR_2597_MONOMER, BBta_2803, BBta_3627, BBta_3825, BBta_4528, BBta_5308, BBta_5755, BBta_5970, BBta_7131, MetaCyc_GJBR_1167_MONOMER, MetaCyc_GJBR_3758_MONOMER, MetaCyc_GJBR_4618_MONOMER, MetaCyc_GJBR_4924_MONOMER, MetaCyc_GJBR_5260_MONOMER, MetaCyc_GJBR_236_MONOMER, MetaCyc_GJBR_2665_MONOMER, MetaCyc_GJBR_3455_MONOMER, MetaCyc_GJBR_3649_MONOMER, MetaCyc_GJBR_4321_MONOMER, MetaCyc_GJBR_5079_MONOMER, MetaCyc_GJBR_5133_MONOMER, MetaCyc_GJBR_5393_MONOMER, MetaCyc_GJBR_5505_MONOMER, MetaCyc_GJBR_5716_MONOMER, MetaCyc_GJBR_6844_MONOMER, BBta_1115, BBta_7500, BBta_3243, BBta_7501, MetaCyc_GJBR_3086_MONOMER, MetaCyc_GJBR_7196_MONOMER, BBta_6524, MetaCyc_GJBR_6019_MONOMER, MetaCyc_GJBR_6258_MONOMER, MetaCyc_GJBR_7195_MONOMER, BBta_0566, MetaCyc_GJBR_545_MONOMER, BBta_3528, MetaCyc_GJBR_3361_MONOMER, BBta_1248, BBta_1801, BBta_1183, BBta_3457, BBta_7238, BBta_0622, BBta_4224, BBta_1348, BBta_1796, BBta_2385, BBta_3891, BBta_4479, BBta_4988, BBta_5628, BBta_5859, BBta_2703, BBta_2939, BBta_2940, BBta_2941, MetaCyc_GJBR_2798_MONOMER, BBta_2944, BBta_5385, MetaCyc_GJBR_5149_MONOMER, BBta_6644, BBta_3183, BBta_4566, BBta_0567, BBta_1939, MetaCyc_GJBR_5428_MONOMER, MetaCyc_GJBR_5723_MONOMER, MetaCyc_GJBR_5726_MONOMER, MetaCyc_GJBR_546_MONOMER, MetaCyc_GJBR_1858_MONOMER, MetaCyc_GJBR_2506_MONOMER, MetaCyc_GJBR_1204_MONOMER, MetaCyc_GJBR_1891_MONOMER, MetaCyc_GJBR_2305_MONOMER, MetaCyc_GJBR_2796_MONOMER, MetaCyc_GJBR_6223_MONOMER, MetaCyc_GJBR_7503_MONOMER

Subsystem: Tyrosine metabolism